Beta-alanine metabolism in Streptococcus agalactiae MRI Z1 204
Subsystem of AGORA2 Streptococcus agalactiae MRI Z1 204, a genome-scale metabolic model of Streptococcus agalactiae MRI Z1 204, version 2.01. It holds 7 reactions and 11 genes.

1. Aminobutyraldehyde Dehydrogenase, EC 1.2.1.-, 1.2.1.19, 1.2.1.3
   4-Aminobutanal + H2O + NAD+ => 4-Aminobutanoate + 2 H+ + NADH  (cytosol)
   Genes: WP_000323650.1 or (SAG0117_RS0103610 or WP_000542452.1)
   Rhea 19108; KEGG R02549; MetaNetX MNXR95191

2. 4-Aminobutyraldehyde:nad[c]+ oxidoreductase, EC 1.2.1.3
   4-Aminobutanal + H2O + NADP+ <=> 4-Aminobutanoate + 2 H+ + NADPH  (cytosol)
   Genes: WP_000323650.1
   MetaNetX MNXR14923

3. beta-Alanyl-CoA cmmonia-lyase
   beta-Alanyl-CoA <=> H+ + Ammonium + acryloyl-CoA(4-)  (cytosol)
   Genes: WP_000164573.1 or SAG0117_RS0107720

4. beta-Alanyl-N(pai)-methyl-L-histidine hydrolase
   Anserine + H2O <=> 3-Methylhistidine + beta-alanine  (cytosol)
   Genes: SAG0117_RS0105295

5. N-(D-1-carboxyethyl)-beta-alanine:NAD+ oxidoreductase(beta-alanine-forming)
   beta-Alanopine + H2O + NAD+ <=> beta-alanine + H+ + NADH + Pyruvate  (cytosol)
   Genes: QOR44_RS06445 or SAG0117_RS0100855 or WP_000358407.1

6. N-Acetyl-beta-alanine amidohydrolase
   H2O + N-Acetyl-beta-alanine <=> Acetate + beta-alanine  (cytosol)
   Genes: SAG0117_RS0102800 or nagA

7. Beta-Aminopropion Aldehyde:NAD+ Oxidoreductase
   beta-Aminopropion aldehyde + H2O + NAD+ => beta-alanine + 2 H+ + NADH  (cytosol)
   Genes: WP_000323650.1
   MetaNetX MNXR95891

Genes: WP_000323650.1, SAG0117_RS0103610, WP_000542452.1, WP_000164573.1, SAG0117_RS0107720, SAG0117_RS0105295, QOR44_RS06445, SAG0117_RS0100855, WP_000358407.1, SAG0117_RS0102800, nagA